One subsystem of Gut microbiome atlas model msp_0071, a genome-scale metabolic model of Roseburia hominis (metagenomic species pangenome msp_0071): 10 reactions.
The model file names no subsystems; reactions are grouped by the subsystem or pathway that their identifiers have in BiGG, VMH, KEGG or MetaCyc, so a group may be only a fragment of its pathway.

reaction | equation | compartment | EC | gene rule | PMID
GTP 7,8-8,9-dihydrolase | H2O + GTP → Formamidopyrimidine nucleoside triphosphate | cytosol | 3.5.4.16 | - | -
Formamidopyrimidine nucleoside triphosphate 7,8-8,9-dihydrolase | H2O + Formamidopyrimidine nucleoside triphosphate ⇌ Formate + H+ + 2,5-Diaminopyrimidine nucleoside triphosphate | cytosol | 3.5.4.16 | - | -
GTP 7,8-8,9-dihydrolase | 2,5-Diaminopyrimidine nucleoside triphosphate ⇌ 2,5-Diamino-6-(5'-triphosphoryl-3',4'-trihydroxy-2'-oxopentyl)- amino-4-oxopyrimidine | cytosol | 3.5.4.16, 6.-.-.- | - | -
2-Amino-4-hydroxy-6-(erythro-1,2,3-trihydroxypropyl) | 2,5-Diamino-6-(5'-triphosphoryl-3',4'-trihydroxy-2'-oxopentyl)- amino-4-oxopyrimidine → H2O + 7,8-Dihydroneopterin 3'-triphosphate | cytosol | 3.5.4.16 | - | -
2-Amino-4-hydroxy-6-(erythro-1,2,3-trihydroxypropyl) | 3 H2O + 7,8-Dihydroneopterin 3'-triphosphate → 3 Phosphate + 3 H+ + Dihydroneopterin | cytosol | 3.1.3.1 | - | -
2-Amino-4-hydroxy-6-(D-erythro-1,2,3-trihydroxypropyl)-7,8- | Dihydroneopterin ⇌ Glycolaldehyde + 6-hydroxymethyl dihydropterin | cytosol | 4.1.2.25 | - | -
ATP:2-amino-4-hydroxy-6-hydroxymethyl-7,8-dihydropteridine | ATP + 6-hydroxymethyl dihydropterin → AMP + 2-Amino-4-hydroxy-6-hydroxymethyl-7-8-dihydropteridinediphosphate | cytosol | 2.7.6.3 | - | -
chorismate:L-glutamine aminotransferase | L-Glutamine + Chorismate → L-Glutamate + ADC | cytosol | 2.6.1.85 | - | -
Tetrahydrofolate:L-glutamate gamma-ligase (ADP-forming) | ATP + L-Glutamate + Tetrahydrofolate → ADP + Phosphate + H+ + THF-L-glutamate | cytosol | 6.3.2.17 | - | -
7,8-dihydropteroate:L-glutamate ligase (ADP-forming) | ATP + L-Glutamate + Dihydropteroate → ADP + Phosphate + H+ + Dihydrofolate | cytosol | 6.3.2.12, 6.3.2.17 | - | -

Subsystem: Folate biosynthesis